A KEGG organism pathway
Organism: Corynebacterium diphtheriae VA01 (Prokaryotes > Bacteria > Actinomycetota > Corynebacterium)
Derived from the reference map by orthology, which does not show that the pathway is active here.
Only part of this genome's gene assignments is listed here.

Interactions and regulation (reference wiring, genes placed by orthology):
* Key: -> activation, -| inhibition, => induced expression, =| repressed expression, --- binding, -+- dissociation, ..> indirect effect, -/- lost interaction, ... state change.
* iscS -> sseA/sseB/CDVA01_1141 [TST]
* iscS -> thiF/moeZ

Genes:
* trmU (CDVA01_0946): tRNA (5-methylaminomethyl-2-thiouridylate)-methyltransferase [K00566; EC 2.8.1.13]
* sseA (CDVA01_0538): putative thiosulfate sulfurtransferase [K01011; EC 2.8.1.1, 2.8.1.2]
* CDVA01_1141: thiosulfate sulfurtransferase [K01011; EC 2.8.1.1, 2.8.1.2]
* sseB (CDVA01_1918): thiosulfate sulfurtransferase [K01011; EC 2.8.1.1, 2.8.1.2]
* moaC (CDVA01_0395): molybdenum cofactor biosynthesis protein C [K03637; EC 4.6.1.17]
* moaA (CDVA01_0397): molybdenum cofactor biosynthesis protein A [K03639; EC 4.1.99.22]
* iscS (CDVA01_0944): cysteine desulfurase [K04487; EC 2.8.1.7]
* thiF (CDVA01_0030): thiamine biosynthesis protein [K21147; EC 2.7.7.80, 2.7.7.-, 2.8.1.11, 2.8.1.-]
* moeZ (CDVA01_0381): molybdopterin biosynthesis protein [K21147; EC 2.7.7.80, 2.7.7.-, 2.8.1.11, 2.8.1.-]

Name of this pathway: Sulfur relay system - Corynebacterium diphtheriae VA01
KEGG pathway cdv04122
Class: Genetic Information Processing > Folding, sorting and degradation
